A KEGG organism pathway
Organism: Vibrio cholerae O1 IEC224 (Prokaryotes > Bacteria > other Gammaproteobacteria > Vibrio)
The steps and any description are KEGG's general ones. This genome's genes are matched to them by orthology.

[Reaction sequence 1 (genes listed for only part of it)]
(1) Pyruvate => (R)-2-Methylmalate. Reaction R07399. No gene is listed for this step.
(2) (R)-2-Methylmalate <=> 2-Methylmaleate. (R)-2-Methylmalate <=> 2-Methylmaleate + H2O (R03896, EC 4.2.1.35). Catalysed by 3-isopropylmalate/(R)-2-methylmalate dehydratase large subunit: O3Y_11940; 3-isopropylmalate/(R)-2-methylmalate dehydratase small subunit: leuD (O3Y_11945).
(3) 2-Methylmaleate <=> D-erythro-3-Methylmalate. 2-Methylmaleate + H2O <=> D-erythro-3-Methylmalate (R03898, EC 4.2.1.35). Catalysed by 3-isopropylmalate/(R)-2-methylmalate dehydratase large subunit: O3Y_11940; 3-isopropylmalate/(R)-2-methylmalate dehydratase small subunit: leuD.
(4) D-erythro-3-Methylmalate <=> 2-Oxobutanoate. 2-Oxobutanoate + CO2 + NADH + H+ <=> D-erythro-3-Methylmalate + NAD+ (R00994, EC 1.1.1.85). Catalysed by 3-isopropylmalate dehydrogenase: O3Y_11935.

[Further reactions]
- Pyruvate => (S)-2-Acetolactate. (S)-2-Acetolactate + CO2 <=> 2 Pyruvate (R00226, EC 2.2.1.6). Catalysed by acetolactate synthase I/II/III large subunit: O3Y_00145, O3Y_07710, O3Y_11900; acetolactate synthase I/III small subunit: ilvH (O3Y_11895); acetolactate synthase II small subunit: ilvM (O3Y_00140).
- (S)-2-Acetolactate => (R)-Acetoin. (S)-2-Acetolactate <=> (R)-Acetoin + CO2 (R02948, EC 4.1.1.5). Catalysed by acetolactate decarboxylase: O3Y_07705.
- Itaconate <=> Itaconyl-CoA. ATP + Itaconate + CoA <=> ADP + Orthophosphate + Itaconyl-CoA (R02404, EC 6.2.1.5). Catalysed by succinyl-CoA synthetase alpha subunit: O3Y_10065; succinyl-CoA synthetase beta subunit: sucC (O3Y_10070).

This pathway is C5-Branched dibasic acid metabolism - Vibrio cholerae O1 IEC224.
KEGG pathway vci00660
Class: Metabolism > Carbohydrate metabolism
